One subsystem of Thermotoga maritima MSB8_GCF_000008545.1.seed (wupeng1998/PEAR), a genome-scale metabolic model of Thermotoga maritima MSB8: 3 reactions and 1 gene.
The model file names no subsystems; reactions are grouped by the subsystem or pathway that their identifiers have in BiGG, VMH, KEGG or MetaCyc, so a group may be only a fragment of its pathway.

reaction | equation | compartment | EC | gene rule | PMID
sn-Glycero-3-phosphocholine glycerophosphohydrolase | H2O + Glycerophosphocholine → H+ + Glycerol-3-phosphate + Choline | cytosol | 3.1.4.2, 3.1.4.46 | WP_004082090.1 | -
CTP:sn-glycerol-3-phosphate cytidylyltransferase | CTP + Glycerol-3-phosphate → PPi + CDPglycerol | cytosol | 2.7.7.39 | - | -
sn-Glycero-3-phosphoethanolamine glycerophosphohydrolase | H2O + Glycerophosphoethanolamine → H+ + Glycerol-3-phosphate + Aminoethanol | cytosol | 3.1.4.2, 3.1.4.46 | WP_004082090.1 | -

Subsystem: Glycerophospholipid metabolism